Aliivibrio_sp_A31_bc75_testmultiplegenomes (TheMEMOLab/SalmonMicrobialGenomeAtlas_SMGA), a genome-scale metabolic model of an organism or community that the file does not name: subsystems with one or two reactions

Butanoate metabolism
- (S)-3-hydroxybutanoyl-CoA(4-) ⇌ (R)-3-hydroxybutanoyl-CoA(4-) in the cytosol. (S)-3-Hydroxybutanoyl-coa[c] 3-epimerase, encoded by Aliivibrio_sp._A31_bc75__testmultiplegenomes.RAST.CDS.1856 or Aliivibrio_sp._A31_bc75__testmultiplegenomes.RAST.CDS.2649.
- crotonoyl-CoA(4-) + H+ + NADH ⇌ Butanoyl-CoA + NAD+ in the cytosol. acyl-CoA dehydrogenase (butanoyl-CoA) (EC 1.3.1.44, 1.3.1.9, 1.3.99.2), encoded by Aliivibrio_sp._A31_bc75__testmultiplegenomes.RAST.CDS.977 or Aliivibrio_sp._A31_bc75__testmultiplegenomes.RAST.CDS.976.

Aminobenzoate degradation
- 4-nitrophenyl phosphate(2-) + H2O → H+ + phosphate + 4-Hydroxynitrobenzene, p-Nitrophenol in the cytosol. 4-Nitrophenyl phosphate phosphohydrolase, encoded by Aliivibrio_sp._A31_bc75__testmultiplegenomes.RAST.CDS.371 or Aliivibrio_sp._A31_bc75__testmultiplegenomes.RAST.CDS.370 or Aliivibrio_sp._A31_bc75__testmultiplegenomes.RAST.CDS.769.

Nucleotide sugar metabolism
- dTTP + D-Glucose 1-phosphate + H+ → dTDP-glucose(2-) + Diphosphate in the cytosol. Glucose-1-Phosphate Thymidylyltransferase (EC 2.7.7.24), no gene assigned.
- dTDP-glucose(2-) → dTDP-4-dehydro-6-deoxy-alpha-D-glucose(2-) + H2O in the cytosol. DTDPglucose 4, 6-Dehydratase (EC 4.2.1.46), no gene assigned.

Miscellaneous
- CO2 + H2O ⇌ H+ + Bicarbonate in the cytosol. Carboxylic Acid Dissociation, encoded by Aliivibrio_sp._A31_bc75__testmultiplegenomes.RAST.CDS.1478 or Aliivibrio_sp._A31_bc75__testmultiplegenomes.RAST.CDS.52.

Biosynthesis of siderophore group nonribosomal peptides
- H2O + Isochorismate → 2,3-Dihydro-2,3-dihydroxybenzoate + Pyruvate in the cytosol. isochorismatase (EC 3.3.2.1), encoded by Aliivibrio_sp._A31_bc75__testmultiplegenomes.RAST.CDS.3479 or Aliivibrio_sp._A31_bc75__testmultiplegenomes.RAST.CDS.2873 or Aliivibrio_sp._A31_bc75__testmultiplegenomes.RAST.CDS.3538 or Aliivibrio_sp._A31_bc75__testmultiplegenomes.RAST.CDS.3539.

Squalene and cholesterol synthesis
- Isopentenyl diphosphate ⇌ Dimethylallyl diphosphate in the cytosol. Isopentenyl-Diphosphate D-Isomerase (EC 5.3.3.2), encoded by Aliivibrio_sp._A31_bc75__testmultiplegenomes.RAST.CDS.3635 or Aliivibrio_sp._A31_bc75__testmultiplegenomes.RAST.CDS.2295.

Histone phosphorylation
- H+ + Protein N-pros-phosphohistidine + L-Sorbose ⇌ Protein histidine + L-Sorbose 1-phosphate in the cytosol. Protein-N(pai)-phosphohistidine:sugar N(pai)-phosphotransferase, encoded by Aliivibrio_sp._A31_bc75__testmultiplegenomes.RAST.CDS.3219 or Aliivibrio_sp._A31_bc75__testmultiplegenomes.RAST.CDS.3218.
- galactitol + Protein N-pros-phosphohistidine → Galactitol 1-phosphate + Protein histidine in the cytosol. Protein-N(pai)-phosphohistidine:sugar N(pai)-phosphotransferase, encoded by Aliivibrio_sp._A31_bc75__testmultiplegenomes.RAST.CDS.4219 or Aliivibrio_sp._A31_bc75__testmultiplegenomes.RAST.CDS.3215 or (Aliivibrio_sp._A31_bc75__testmultiplegenomes.RAST.CDS.3056 or Aliivibrio_sp._A31_bc75__testmultiplegenomes.RAST.CDS.3863).

Others
- NADP+ + Protein dithiol ⇌ H+ + NADPH + Protein disulfide in the cytosol. NADPH protein-disulfide oxidoreductase, encoded by Aliivibrio_sp._A31_bc75__testmultiplegenomes.RAST.CDS.2099 or Aliivibrio_sp._A31_bc75__testmultiplegenomes.RAST.CDS.2100.
- H2O + Peptide-L-methionine + Oxidized thioredoxin ⇌ Peptide-L-methionine (R)-S-oxide + Reduced thioredoxin in the cytosol. Peptide-methionine thioredoxin-disulfide S-oxidoreductase, encoded by Aliivibrio_sp._A31_bc75__testmultiplegenomes.RAST.CDS.2760 or Aliivibrio_sp._A31_bc75__testmultiplegenomes.RAST.CDS.950.

Selenoamino acid metabolism
- ATP + H2O + selenomethionine → phosphate + Diphosphate + Se-Adenosylselenomethionine in the cytosol. Selenomethionine Adenosyltransferase (EC 2.5.1.6), encoded by Aliivibrio_sp._A31_bc75__testmultiplegenomes.RAST.CDS.2334.